One subsystem of Path2Models BMID000000142608, a genome-scale metabolic model of Listeria monocytogenes 07PF0776: 65 reactions and 44 genes.
The model assigns no subsystems; reactions are grouped by the KEGG pathway of their KEGG reaction, so a group may be only a fragment of its pathway. Arrows are two-way because the pipeline did not curate directions.

1. ATP:UMP phosphotransferase, EC 2.7.4.14, 2.7.4.22, 2.7.4.25, 2.7.4.4
   UDP + ADP ⇌ ATP + UMP(2-)  (intracellular)
   Genes: MUO_06785 or MUO_09945

2. UMP:diphosphate phospho-alpha-D-ribosyltransferase, EC 2.4.2.9
   uracil + 5-phosphoribosyl diphosphate ⇌ diphosphate(3-) + UMP(2-)  (intracellular)
   Genes: MUO_09445 or MUO_12675

3. Orotidine-5'-phosphate:diphosphate phospho-alpha-D-ribosyl-transferase, EC 2.4.2.10
   orotate + 5-phosphoribosyl diphosphate ⇌ diphosphate(3-) + orotidine 5'-phosphate(3-)  (intracellular)
   Genes: MUO_09400

4. orotidine-5'-phosphate carboxy-lyase (UMP-forming), EC 4.1.1.23
   H(+) + orotidine 5'-phosphate(3-) ⇌ CO(2) + UMP(2-)  (intracellular)
   Genes: MUO_09405

5. ATP:uridine 5'-phosphotransferase, EC 2.7.1.48
   H(+) + ADP + UMP(2-) ⇌ uridine + ATP  (intracellular)
   Genes: MUO_07710

6. UTP:uridine 5'-phosphotransferase, EC 2.7.1.48
   2 H(+) + UDP + UMP(2-) ⇌ UTP (3-) + uridine  (intracellular)
   Genes: MUO_07710

7. GTP:uridine 5'-phosphotransferase, EC 2.7.1.48
   H(+) + uridine + GTP ⇌ H(+) + GDP(2-) + UMP(2-)  (intracellular)
   Genes: MUO_07710

8. GTP:cytidine 5'-phosphotransferase, EC 2.7.1.-, 2.7.1.48
   H(+) + cytidine + GTP ⇌ H(+) + GDP(2-) + CMP  (intracellular)
   Genes: MUO_07710

9. ITP:uridine 5'-phosphotransferase, EC 2.7.1.48
   2 H(+) + UMP(2-) + IDP ⇌ uridine + ITP(3-)  (intracellular)
   Genes: MUO_07710

10. ITP:cytidine 5'-phosphotransferase, EC 2.7.1.48
   2 H(+) + CMP + IDP ⇌ cytidine + ITP(3-)  (intracellular)
   Genes: MUO_07710

11. ATP:cytidine 5'-phosphotransferase, EC 2.7.1.-, 2.7.1.48, 2.7.1.76
   H(+) + CMP + ADP ⇌ ATP + cytidine  (intracellular)
   Genes: MUO_07710

12. UTP:cytidine 5'-phosphotransferase, EC 2.7.1.48
   2 H(+) + UDP + CMP ⇌ UTP (3-) + cytidine  (intracellular)
   Genes: MUO_07710

13. dATP:cytidine 5'-phosphotransferase, EC 2.7.1.48
   H(+) + CMP + dADP ⇌ dATP + cytidine  (intracellular)
   Genes: MUO_07710

14. dGTP:cytidine 5'-phosphotransferase, EC 2.7.1.48
   2 H(+) + CMP + dGDP ⇌ cytidine + dGTP(3-)  (intracellular)
   Genes: MUO_07710

15. dTTP:cytidine 5'-phosphotransferase, EC 2.7.1.48
   2 H(+) + dTDP + CMP ⇌ cytidine + dTTP(3-)  (intracellular)
   Genes: MUO_07710

16. dCTP:cytidine 5'-phosphotransferase, EC 2.7.1.48
   2 H(+) + CMP + dCDP ⇌ cytidine + dCTP(3-)  (intracellular)
   Genes: MUO_07710

17. dUTP:cytidine 5'-phosphotransferase, EC 2.7.1.48
   2 H(+) + CMP + dUDP ⇌ cytidine + dUTP(3-)  (intracellular)
   Genes: MUO_07710

18. Cytidine-5'-monophosphate phosphohydrolase, EC 3.1.3.1, 3.1.3.2, 3.1.3.5
   H2O + CMP ⇌ cytidine + phosphate  (intracellular)
   Genes: MUO_00835

19. Cytidine aminohydrolase, EC 3.5.4.5
   H(+) + H2O + cytidine ⇌ NH4(+) + uridine  (intracellular)
   Genes: MUO_07540

20. UTP:ammonia ligase (ADP-forming), EC 6.3.4.2
   2 H(+) + CTP(3-) + ADP + phosphate ⇌ UTP (3-) + NH4(+) + ATP  (intracellular)
   Genes: MUO_12775

21. dCMP aminohydrolase, EC 3.5.4.12, 3.5.4.14
   H(+) + H2O + dCMP(2-) ⇌ NH4(+) + dUMP  (intracellular)
   Genes: MUO_07640

22. dUTP nucleotidohydrolase, EC 3.6.1.19, 3.6.1.23
   H2O + dUTP(3-) ⇌ H(+) + diphosphate(3-) + dUMP  (intracellular)
   Genes: MUO_08700 or MUO_06390

23. ATP:dUMP phosphotransferase, EC 2.7.4.14, 2.7.4.22, 2.7.4.25, 2.7.4.4, 2.7.4.9, 2.7.4.-
   dUDP + ADP ⇌ dUMP + ATP  (intracellular)
   Genes: MUO_13480

24. ATP:deoxyuridine 5'-phosphotransferase, EC 2.7.1.21, 2.7.1.76
   H(+) + dUMP + ADP ⇌ ATP + 2'-deoxyuridine  (intracellular)
   Genes: MUO_12705

25. Deoxycytidine aminohydrolase, EC 3.5.4.14, 3.5.4.5
   H(+) + H2O + 2'-deoxycytidine ⇌ NH4(+) + 2'-deoxyuridine  (intracellular)
   Genes: MUO_07540

26. deoxyuridine:orthophosphate 2-deoxy-D-ribosyltransferase, EC 2.4.2.1, 2.4.2.2, 2.4.2.23, 2.4.2.4
   2'-deoxyuridine + phosphate ⇌ uracil + 2-deoxy-alpha-D-ribose 1-phosphate(2-)  (intracellular)
   Genes: MUO_09525 or MUO_10020

27. uracil hydro-lyase (adding D-ribose 5-phosphate;pseudouridine-5'-phosphate-forming), EC 3.2.-.-, 4.2.1.70
   H2O + pseudouridine 5'-phosphate(2-) ⇌ uracil + D-ribose 5-phosphate  (intracellular)
   Genes: MUO_11675

28. 5,10-Methylenetetrahydrofolate:dUMP C-methyltransferase, EC 2.1.1.45
   (6R)-5,10-methylenetetrahydrofolate + dUMP ⇌ dTMP + dihydrofolate(2-)  (intracellular)
   Genes: MUO_09620

29. ATP:dTMP phosphotransferase, EC 2.7.4.12, 2.7.4.9
   dTDP + ADP ⇌ dTMP + ATP  (intracellular)
   Genes: MUO_13480

30. Thymidylate 5'-phosphohydrolase, EC 3.1.3.35, 3.1.3.5
   H2O + dTMP ⇌ thymidine + phosphate  (intracellular)
   Genes: MUO_00835

31. ATP:thymidine 5'-phosphotransferase, EC 2.7.1.21
   H(+) + dTMP + ADP ⇌ ATP + thymidine  (intracellular)
   Genes: MUO_12705

32. UTP:RNA uridylyltransferase, EC 2.7.7.48, 2.7.7.52, 2.7.7.6
   diphosphate(3-) + A 3'-phosphopolynucleotide ⇌ UTP (3-) + A 3'-phosphopolynucleotide  (intracellular)
   Genes: MUO_01455 or MUO_01460 or MUO_09375 or MUO_12780 or MUO_13015

33. polyribonucleotide:phosphate uridylyltransferase, EC 2.7.7.8
   UDP + A 3'-phosphopolynucleotide ⇌ A 3'-phosphopolynucleotide + phosphate  (intracellular)
   Genes: MUO_06875

34. CTP:RNA cytidylyltransferase (DNA-directed), EC 2.7.7.48, 2.7.7.6
   A 3'-phosphopolynucleotide + CTP(3-) ⇌ diphosphate(3-) + A 3'-phosphopolynucleotide  (intracellular)
   Genes: MUO_01455 or MUO_01460 or MUO_09375 or MUO_12780 or MUO_13015

35. polyribonucleotide:phosphate cytidylyltransferase, EC 2.7.7.8
   CDP + A 3'-phosphopolynucleotide ⇌ A 3'-phosphopolynucleotide + phosphate  (intracellular)
   Genes: MUO_06875

36. Deoxycytidine triphosphate:DNA deoxynucleotidyltransferase (DNA-directed), EC 2.7.7.7
   diphosphate(3-) + DNA ⇌ dCTP(3-) + DNA  (intracellular)
   Genes: MUO_00010 or MUO_00975 or MUO_06820 or MUO_07630 or MUO_08055 or MUO_08100 or MUO_13540

37. dCTP:uridine 5'-phosphotransferase, EC 2.7.1.48
   2 H(+) + dCDP + UMP(2-) ⇌ uridine + dCTP(3-)  (intracellular)
   Genes: MUO_07710

38. ATP:dCDP phosphotransferase, EC 2.7.4.6
   H(+) + ATP + dCDP ⇌ dCTP(3-) + ADP  (intracellular)
   Genes: MUO_09895

39. dATP:uridine 5'-phosphotransferase, EC 2.7.1.48
   H(+) + dADP + UMP(2-) ⇌ dATP + uridine  (intracellular)
   Genes: MUO_07710

40. dGTP:uridine 5'-phosphotransferase, EC 2.7.1.48
   2 H(+) + dGDP + UMP(2-) ⇌ uridine + dGTP(3-)  (intracellular)
   Genes: MUO_07710

41. dTTP:uridine 5'-phosphotransferase, EC 2.7.1.48
   2 H(+) + dTDP + UMP(2-) ⇌ uridine + dTTP(3-)  (intracellular)
   Genes: MUO_07710

42. deoxythymidine triphosphate:DNA deoxynucleotidyltransferase (DNA-directed), EC 2.7.7.7
   diphosphate(3-) + DNA ⇌ dTTP(3-) + DNA  (intracellular)
   Genes: MUO_00010 or MUO_00975 or MUO_06820 or MUO_07630 or MUO_08055 or MUO_08100 or MUO_13540

43. ATP:dTDP phosphotransferase, EC 2.7.4.6
   H(+) + dTDP + ATP ⇌ dTTP(3-) + ADP  (intracellular)
   Genes: MUO_09895

44. dUTP:uridine 5'-phosphotransferase, EC 2.7.1.48
   2 H(+) + dUDP + UMP(2-) ⇌ uridine + dUTP(3-)  (intracellular)
   Genes: MUO_07710

45. ATP:dUDP phosphotransferase, EC 2.7.4.6
   H(+) + ATP + dUDP ⇌ dUTP(3-) + ADP  (intracellular)
   Genes: MUO_09895

46. Uridine 5'-monophosphate phosphohydrolase, EC 3.1.3.1, 3.1.3.2, 3.1.3.25, 3.1.3.31, 3.1.3.5, 3.1.4.16
   H2O + UMP(2-) ⇌ uridine + phosphate  (intracellular)
   Genes: MUO_00835

47. Uridine triphosphate pyrophosphohydrolase, EC 3.1.3.31, 3.1.4.1, 3.6.1.19, 3.6.1.23, 3.6.1.8, 3.6.1.9
   H(+) + diphosphate(3-) + UMP(2-) ⇌ UTP (3-) + H2O  (intracellular)
   Genes: MUO_06390

48. ATP:UDP phosphotransferase, EC 2.7.4.6
   H(+) + UDP + ATP ⇌ UTP (3-) + ADP  (intracellular)
   Genes: MUO_09895

49. UTP:L-glutamine amido-ligase (ADP-forming), EC 6.3.4.2
   2 H(+) + CTP(3-) + ADP + L-glutamate + phosphate ⇌ UTP (3-) + H2O + ATP + L-glutamine zwitterion  (intracellular)
   Genes: MUO_12775

50. hydrogen-carbonate:L-glutamine amido-ligase (ADP-forming, carbamate-phosphorylating), EC 6.3.5.5
   H2O + 2 ATP + L-glutamine zwitterion + bicarbonate ⇌ 2 H(+) + carbamoyl phosphate(2-) + 2 ADP + L-glutamate + phosphate  (intracellular)
   Genes: MUO_09420 or MUO_09425

51. carbamoyl-phosphate:L-aspartate carbamoyltransferase, EC 2.1.3.2
   H(+) + N-carbamoyl-L-aspartate(2-) + phosphate ⇌ carbamoyl phosphate(2-) + L-aspartate(1-)  (intracellular)
   Genes: MUO_09435

52. Cytidine:orthophosphate alpha-D-ribosyltransferase, EC 2.4.2.2
   cytidine + phosphate ⇌ alpha-D-ribose 1-phosphate(2-) + cytosine  (intracellular)
   Genes: MUO_10185

53. Cytidine ribohydrolase, EC 3.2.2.1, 3.2.2.3, 3.2.2.8
   H2O + cytidine ⇌ beta-D-ribose + cytosine  (intracellular)
   Genes: MUO_10185

54. (S)-dihydroorotate:fumarate oxidoreductase, EC 1.3.98.1
   orotate + succinate(2-) ⇌ (S)-dihydroorotate + fumarate(2-)  (intracellular)
   Genes: MUO_09410

55. (S)-dihydroorotate amidohydrolase, EC 3.5.2.3
   H2O + (S)-dihydroorotate ⇌ H(+) + N-carbamoyl-L-aspartate(2-)  (intracellular)
   Genes: MUO_09430

56. (S)-dihydroorotate:quinone oxidoreductase, EC 1.3.5.2
   orotate + a quinol ⇌ a quinone + (S)-dihydroorotate  (intracellular)
   Genes: MUO_09410

57. (S)-dihydroorotate:NAD+ oxidoreductase, EC 1.3.1.14, 1.3.3.2, 1.3.99.11
   H(+) + NADH(2-) + orotate ⇌ (S)-dihydroorotate + NAD(+)  (intracellular)
   Genes: MUO_09410

58. ATP:CDP phosphotransferase, EC 2.7.4.3, 2.7.4.6
   H(+) + CDP + ATP ⇌ CTP(3-) + ADP  (intracellular)
   Genes: MUO_09895

59. ATP:CMP phosphotransferase, EC 2.7.4.14, 2.7.4.25, 2.7.4.3
   CDP + ADP ⇌ ATP + CMP  (intracellular)
   Genes: MUO_09945

60. 2'-Deoxyuridine 5'-diphosphate:oxidized-thioredoxin 2'-oxidoreductase, EC 1.17.4.1
   thioredoxin + UDP ⇌ thioredoxin disulfide + H2O + dUDP  (intracellular)
   Genes: MUO_11055 or MUO_11060

61. NADPH:oxidized-thioredoxin oxidoreductase, EC 1.6.4.5, 1.8.1.9
   H(+) + thioredoxin disulfide + NADPH ⇌ thioredoxin + NADP(+)  (intracellular)
   Genes: MUO_10060 or MUO_11950 or MUO_12370

62. 2'-Deoxycytidine diphosphate:oxidized-thioredoxin 2'-oxidoreductase, EC 1.17.4.1
   thioredoxin + CDP ⇌ thioredoxin disulfide + H2O + dCDP  (intracellular)
   Genes: MUO_11055 or MUO_11060

63. ATP:dCMP phosphotransferase, EC 2.7.4.14, 2.7.4.25, 2.7.4.-
   dCDP + ADP ⇌ dCMP(2-) + ATP  (intracellular)
   Genes: MUO_09945

64. 2'-Deoxycytidine 5'-monophosphate phosphohydrolase, EC 3.1.3.-, 3.1.3.5
   H2O + dCMP(2-) ⇌ 2'-deoxycytidine + phosphate  (intracellular)
   Genes: MUO_00835

65. dCDP nucleotidohydrolase, EC 3.6.1.12, 3.6.1.15, 3.6.1.19, 3.6.1.6, 3.6.1.9
   H2O + dCDP ⇌ H(+) + dCMP(2-) + phosphate  (intracellular)
   Genes: MUO_09945

Genes: MUO_11055, MUO_11060, MUO_06785, MUO_09945, MUO_09420, MUO_09425, MUO_09435, MUO_09430, MUO_09410, MUO_09400, MUO_06875, MUO_01455, MUO_01460, MUO_09375, MUO_12780, MUO_13015, MUO_09895, MUO_12775, MUO_09445, MUO_12675, MUO_07710, MUO_00835, MUO_07540, MUO_10185, MUO_10060, MUO_11950, MUO_12370, MUO_00010, MUO_00975, MUO_06820, MUO_07630, MUO_08055, MUO_08100, MUO_13540, MUO_07640, MUO_08700, MUO_06390, MUO_13480, MUO_12705, MUO_09525, MUO_10020, MUO_09620, MUO_09405, MUO_11675

Subsystem: Pyrimidine metabolism